A KEGG organism pathway
Organism: Arthrobacter sp. MN05-02 (Prokaryotes > Bacteria > Actinomycetota > Arthrobacter)
The steps and any description are KEGG's general ones. This genome's genes are matched to them by orthology.
Only part of this genome's gene assignments is listed here.

Reactions
* Phenylacetyl-CoA => 2-(1,2-Epoxy-1,2-dihydrophenyl)acetyl-CoA. Phenylacetyl-CoA + Oxygen + NADPH + H+ <=> 2-(1,2-Epoxy-1,2-dihydrophenyl)acetyl-CoA + H2O + NADP+ (R09838, EC 1.14.13.149). Catalysed by ring-1,2-phenylacetyl-CoA epoxidase subunit PaaA: paaA (MN0502_27380); ring-1,2-phenylacetyl-CoA epoxidase subunit PaaB: MN0502_27370; ring-1,2-phenylacetyl-CoA epoxidase subunit PaaD: MN0502_27350; ring-1,2-phenylacetyl-CoA epoxidase subunit PaaE: paaE (MN0502_27340).
* Phenylacetyl-CoA => Phenylacetic acid. Phenylacetyl-CoA + H2O <=> Phenylacetic acid + CoA (R09840, EC 3.1.2.-). Catalysed by acyl-CoA thioesterase: paaD (MN0502_10540).
* Phenylpyruvate <=> L-Phenylalanine. L-Phenylalanine + 2-Oxoglutarate <=> Phenylpyruvate + L-Glutamate (R00694, EC 2.6.1.9). Catalysed by histidinol-phosphate aminotransferase: hisC (MN0502_12480), pat (MN0502_31620).

Name of this pathway: Phenylalanine metabolism - Arthrobacter sp. MN05-02
KEGG pathway artm00360
Class: Metabolism > Amino acid metabolism
